One subsystem of ZS_bin_12_pep (JianfengLiu1/Biohydrogen_GEMs_iMeta), a genome-scale metabolic model of an organism or community that the file does not name: 3 reactions and 1 gene.
The model file names no subsystems; reactions are grouped by the subsystem or pathway that their identifiers have in BiGG, VMH, KEGG or MetaCyc, so a group may be only a fragment of its pathway.

1. VOR2bE
   3-Methyl-2-oxobutanoate + Coenzyme A + Oxidized ferredoxin → CO2 + Reduced ferredoxin + H+ + Isobutyryl-CoA  (cytosol)
   Genes: ZS_bin_12_GM001834

2. PIBT
   Isobutyryl-CoA + Phosphate → Coenzyme A + Isobutanoylphosphate  (cytosol)

3. SR3
   ADP + H+ + Isobutanoylphosphate → ATP + Isobutyric acid  (cytosol)

Subsystem: Stickland Reaction